A KEGG organism pathway
Organism: Bifidobacterium aquikefiricola (Prokaryotes > Bacteria > Actinomycetota > Bifidobacterium)
The steps and any description are KEGG's general ones. This genome's genes are matched to them by orthology.
Only part of this genome's gene assignments is listed here. (part 1 of 2)

Reaction sequence 1
(1) beta-D-Glucose 6-phosphate <=> D-Glucono-1,5-lactone 6-phosphate. beta-D-Glucose 6-phosphate + NADP+ <=> D-Glucono-1,5-lactone 6-phosphate + NADPH + H+ (R02736, EC 1.1.1.363, 1.1.1.49). Catalysed by glucose-6-phosphate 1-dehydrogenase: zwf (QN215_09120). Alternatively: beta-D-Glucose 6-phosphate + NAD+ <=> D-Glucono-1,5-lactone 6-phosphate + NADH + H+ (R10907, EC 1.1.1.363). Catalysed by glucose-6-phosphate 1-dehydrogenase: zwf.
(2) D-Glucono-1,5-lactone 6-phosphate <=> 6-Phospho-D-gluconate. D-Glucono-1,5-lactone 6-phosphate + H2O <=> 6-Phospho-D-gluconate (R02035, EC 3.1.1.31). Catalysed by 6-phosphogluconolactonase: pgl (QN215_09130).
(3) 6-Phospho-D-gluconate <=> D-Ribulose 5-phosphate. 6-Phospho-D-gluconate + NADP+ <=> D-Ribulose 5-phosphate + CO2 + NADPH + H+ (R01528, EC 1.1.1.44). Catalysed by 6-phosphogluconate dehydrogenase: gndA (QN215_09135). Alternatively: 6-Phospho-D-gluconate + NAD+ <=> D-Ribulose 5-phosphate + CO2 + NADH + H+ (R10221, EC 1.1.1.343). Catalysed by 6-phosphogluconate dehydrogenase: gndA.
(4) D-Ribulose 5-phosphate <=> D-Xylulose 5-phosphate (R01529, EC 5.1.3.1). Catalysed by ribulose-phosphate 3-epimerase: rpe (QN215_05430).
(5) From the product of step 3: D-Ribulose 5-phosphate <=> D-Ribose 5-phosphate. D-Ribose 5-phosphate <=> D-Ribulose 5-phosphate (R01056, EC 5.3.1.6). Catalysed by ribose 5-phosphate isomerase A: rpiA (QN215_02895).
(6) D-Ribose 5-phosphate + D-Xylulose 5-phosphate <=> Sedoheptulose 7-phosphate + D-Glyceraldehyde 3-phosphate. Sedoheptulose 7-phosphate + D-Glyceraldehyde 3-phosphate <=> D-Ribose 5-phosphate + D-Xylulose 5-phosphate (R01641, EC 2.2.1.1). Catalysed by transketolase: tkt (QN215_04345).
(7) Sedoheptulose 7-phosphate + D-Glyceraldehyde 3-phosphate <=> D-Erythrose 4-phosphate + D-Fructose 6-phosphate (R08575, EC 2.2.1.2). Catalysed by transaldolase: tal (QN215_04340).
(8) D-Erythrose 4-phosphate + D-Xylulose 5-phosphate <=> D-Fructose 6-phosphate + D-Glyceraldehyde 3-phosphate. D-Fructose 6-phosphate + D-Glyceraldehyde 3-phosphate <=> D-Erythrose 4-phosphate + D-Xylulose 5-phosphate (R01067, EC 2.2.1.1). Catalysed by transketolase: tkt.
(9) D-Fructose 6-phosphate <=> alpha-D-Glucose 6-phosphate. alpha-D-Glucose 6-phosphate <=> D-Fructose 6-phosphate (R13199, EC 5.3.1.9). Catalysed by glucose-6-phosphate isomerase: pgi (QN215_02525).
(10) alpha-D-Glucose 6-phosphate <=> beta-D-Glucose 6-phosphate (R02739, EC 5.3.1.9). Catalysed by glucose-6-phosphate isomerase: pgi.

Reaction sequence 2 (genes listed for only part of it)
(1) Pyruvate <=> (S)-2-Acetolactate. (S)-2-Acetolactate + CO2 <=> 2 Pyruvate (R00226, EC 2.2.1.6). Catalysed by acetolactate synthase I/III small subunit: ilvN (QN215_02390).
(2) (S)-2-Acetolactate <=> 3-Hydroxy-3-methyl-2-oxobutanoic acid (R05071, EC 1.1.1.86). Catalysed by ketol-acid reductoisomerase: ilvC (QN215_01730).
(3) 3-Hydroxy-3-methyl-2-oxobutanoic acid => (R)-2,3-Dihydroxy-3-methylbutanoate. (R)-2,3-Dihydroxy-3-methylbutanoate + NADP+ <=> 3-Hydroxy-3-methyl-2-oxobutanoic acid + NADPH + H+ (R04440, EC 1.1.1.86). Catalysed by ketol-acid reductoisomerase: ilvC.
  Alternative to steps 2-3: (S)-2-Acetolactate => (R)-2,3-Dihydroxy-3-methylbutanoate. (R)-2,3-Dihydroxy-3-methylbutanoate + NADP+ <=> (S)-2-Acetolactate + NADPH + H+ (R04439, EC 1.1.1.86). Catalysed by ketol-acid reductoisomerase: ilvC.
(4) (R)-2,3-Dihydroxy-3-methylbutanoate <=> 3-Methyl-2-oxobutanoic acid. (R)-2,3-Dihydroxy-3-methylbutanoate <=> 3-Methyl-2-oxobutanoic acid + H2O (R04441, EC 4.2.1.9). Catalysed by dihydroxy-acid dehydratase: ilvD (QN215_03990).
(5) 3-Methyl-2-oxobutanoic acid <=> L-Valine. Reaction R01214.
(6) New starting compound: 2-Oxobutanoate <=> (S)-2-Aceto-2-hydroxybutanoate. Pyruvate + 2-Oxobutanoate <=> (S)-2-Aceto-2-hydroxybutanoate + CO2 (R08648, EC 2.2.1.6). Catalysed by acetolactate synthase I/III small subunit: ilvN.
(7) (S)-2-Aceto-2-hydroxybutanoate <=> (R)-3-Hydroxy-3-methyl-2-oxopentanoate (R05069, EC 1.1.1.86). Catalysed by ketol-acid reductoisomerase: ilvC.
(8) (R)-3-Hydroxy-3-methyl-2-oxopentanoate => (R)-2,3-Dihydroxy-3-methylpentanoate. (R)-2,3-Dihydroxy-3-methylpentanoate + NADP+ <=> (R)-3-Hydroxy-3-methyl-2-oxopentanoate + NADPH + H+ (R05068, EC 1.1.1.86). Catalysed by ketol-acid reductoisomerase: ilvC.
(9) (R)-2,3-Dihydroxy-3-methylpentanoate <=> (S)-3-Methyl-2-oxopentanoic acid. (R)-2,3-Dihydroxy-3-methylpentanoate <=> (S)-3-Methyl-2-oxopentanoic acid + H2O (R05070, EC 4.2.1.9). Catalysed by dihydroxy-acid dehydratase: ilvD.
(10) (S)-3-Methyl-2-oxopentanoic acid <=> L-Isoleucine. Reaction R02199.

Reaction sequence 3 (genes listed for only part of it)
(1) 5-Phospho-alpha-D-ribose 1-diphosphate + L-Glutamine <=> 5-Phosphoribosylamine. 5-Phosphoribosylamine + Diphosphate + L-Glutamate <=> L-Glutamine + 5-Phospho-alpha-D-ribose 1-diphosphate + H2O (R01072, EC 2.4.2.14). Catalysed by amidophosphoribosyltransferase: purF (QN215_03835).
(2) 5-Phosphoribosylamine <=> 5'-Phosphoribosylglycinamide. ATP + 5-Phosphoribosylamine + Glycine <=> ADP + Orthophosphate + 5'-Phosphoribosylglycinamide (R04144, EC 6.3.4.13). Catalysed by phosphoribosylamine---glycine ligase: purD (QN215_03825).
(3) 5'-Phosphoribosylglycinamide <=> 5'-Phosphoribosyl-N-formylglycinamide. Reaction R04325 or R06974.
(4) 5'-Phosphoribosyl-N-formylglycinamide <=> 2-(Formamido)-N1-(5'-phosphoribosyl)acetamidine. Reaction R04463.
(5) 2-(Formamido)-N1-(5'-phosphoribosyl)acetamidine <=> Aminoimidazole ribotide. ATP + 2-(Formamido)-N1-(5'-phosphoribosyl)acetamidine <=> ADP + Orthophosphate + Aminoimidazole ribotide (R04208, EC 6.3.3.1). Catalysed by phosphoribosylformylglycinamidine cyclo-ligase: purM (QN215_03830).
(6) Aminoimidazole ribotide <=> 5-Carboxyamino-1-(5-phospho-D-ribosyl)imidazole. ATP + Aminoimidazole ribotide + HCO3- <=> ADP + Orthophosphate + 5-Carboxyamino-1-(5-phospho-D-ribosyl)imidazole (R07404, EC 6.3.4.18). Catalysed by 5-(carboxyamino)imidazole ribonucleotide synthase: purK (QN215_03790).
(7) 5-Carboxyamino-1-(5-phospho-D-ribosyl)imidazole <=> 1-(5-Phospho-D-ribosyl)-5-amino-4-imidazolecarboxylate (R07405, EC 5.4.99.18). Catalysed by 5-(carboxyamino)imidazole ribonucleotide mutase: purE (QN215_03785).
(8) 1-(5-Phospho-D-ribosyl)-5-amino-4-imidazolecarboxylate <=> 1-(5'-Phosphoribosyl)-5-amino-4-(N-succinocarboxamide)-imidazole. Reaction R04591.
(9) 1-(5'-Phosphoribosyl)-5-amino-4-(N-succinocarboxamide)-imidazole <=> 1-(5'-Phosphoribosyl)-5-amino-4-imidazolecarboxamide. 1-(5'-Phosphoribosyl)-5-amino-4-(N-succinocarboxamide)-imidazole <=> Fumarate + 1-(5'-Phosphoribosyl)-5-amino-4-imidazolecarboxamide (R04559, EC 4.3.2.2). Catalysed by adenylosuccinate lyase: purB (QN215_06730).
(10) 1-(5'-Phosphoribosyl)-5-amino-4-imidazolecarboxamide <=> 1-(5'-Phosphoribosyl)-5-formamido-4-imidazolecarboxamide. 10-Formyltetrahydrofolate + 1-(5'-Phosphoribosyl)-5-amino-4-imidazolecarboxamide <=> Tetrahydrofolate + 1-(5'-Phosphoribosyl)-5-formamido-4-imidazolecarboxamide (R04560, EC 2.1.2.3). Catalysed by phosphoribosylaminoimidazolecarboxamide formyltransferase / IMP cyclohydrolase: purH (QN215_04545).
(11) 1-(5'-Phosphoribosyl)-5-formamido-4-imidazolecarboxamide <=> IMP. IMP + H2O <=> 1-(5'-Phosphoribosyl)-5-formamido-4-imidazolecarboxamide (R01127, EC 3.5.4.10). Catalysed by phosphoribosylaminoimidazolecarboxamide formyltransferase / IMP cyclohydrolase: purH.

Reaction sequence 4 (genes listed for only part of it)
(1) 5-Phospho-alpha-D-ribose 1-diphosphate <=> 1-(5-Phospho-D-ribosyl)-ATP. 1-(5-Phospho-D-ribosyl)-ATP + Diphosphate <=> ATP + 5-Phospho-alpha-D-ribose 1-diphosphate (R01071, EC 2.4.2.17). Catalysed by ATP phosphoribosyltransferase: hisG (QN215_05420).
(2) 1-(5-Phospho-D-ribosyl)-ATP <=> Phosphoribosyl-AMP. Reaction R04035.
(3) Phosphoribosyl-AMP <=> 5-(5-Phospho-D-ribosylaminoformimino)-1-(5-phosphoribosyl)-imidazole-4-carboxamide. Phosphoribosyl-AMP + H2O <=> 5-(5-Phospho-D-ribosylaminoformimino)-1-(5-phosphoribosyl)-imidazole-4-carboxamide (R04037, EC 3.5.4.19). Catalysed by phosphoribosyl-AMP cyclohydrolase: hisI (QN215_05455).
(4) 5-(5-Phospho-D-ribosylaminoformimino)-1-(5-phosphoribosyl)-imidazole-4-carboxamide <=> N-(5'-Phospho-D-1'-ribulosylformimino)-5-amino-1-(5''-phospho-D-ribosyl)-4-imidazolecarboxamide. Reaction R04640.
(5) N-(5'-Phospho-D-1'-ribulosylformimino)-5-amino-1-(5''-phospho-D-ribosyl)-4-imidazolecarboxamide <=> D-erythro-1-(Imidazol-4-yl)glycerol 3-phosphate. N-(5'-Phospho-D-1'-ribulosylformimino)-5-amino-1-(5''-phospho-D-ribosyl)-4-imidazolecarboxamide + L-Glutamine <=> D-erythro-1-(Imidazol-4-yl)glycerol 3-phosphate + 1-(5'-Phosphoribosyl)-5-amino-4-imidazolecarboxamide + L-Glutamate (R04558, EC 4.3.2.10). Catalysed by imidazole glycerol-phosphate synthase subunit HisF: hisF (QN215_05460); imidazole glycerol-phosphate synthase subunit HisH: hisH (QN215_04025).
(6) D-erythro-1-(Imidazol-4-yl)glycerol 3-phosphate <=> 3-(Imidazol-4-yl)-2-oxopropyl phosphate. D-erythro-1-(Imidazol-4-yl)glycerol 3-phosphate <=> 3-(Imidazol-4-yl)-2-oxopropyl phosphate + H2O (R03457, EC 4.2.1.19). Catalysed by imidazoleglycerol-phosphate dehydratase: hisB (QN215_04015).
(7) 3-(Imidazol-4-yl)-2-oxopropyl phosphate <=> L-Histidinol phosphate. Reaction R03243.
(8) L-Histidinol phosphate <=> L-Histidinol. L-Histidinol phosphate + H2O <=> L-Histidinol + Orthophosphate (R03013, EC 3.1.3.15). Catalysed by histidinol-phosphatase: hisN (QN215_04670).
(9) L-Histidinol <=> L-Histidinal. L-Histidinol + NAD+ <=> L-Histidinal + NADH + H+ (R03012, EC 1.1.1.23). Catalysed by histidinol dehydrogenase: hisD (QN215_04005).
(10) L-Histidinal <=> L-Histidine. L-Histidinal + H2O + NAD+ <=> L-Histidine + NADH + H+ (R01163, EC 1.1.1.23). Catalysed by histidinol dehydrogenase: hisD.

Reaction sequence 5 (genes listed for only part of it)
(1) L-Aspartate <=> 4-Phospho-L-aspartate. Reaction R00480.
(2) 4-Phospho-L-aspartate <=> L-Aspartate 4-semialdehyde. Reaction R02291.
(3) L-Aspartate 4-semialdehyde <=> (2S,4S)-4-Hydroxy-2,3,4,5-tetrahydrodipicolinate. L-Aspartate 4-semialdehyde + Pyruvate <=> (2S,4S)-4-Hydroxy-2,3,4,5-tetrahydrodipicolinate + H2O (R10147, EC 4.3.3.7). Catalysed by 4-hydroxy-tetrahydrodipicolinate synthase: dapA (QN215_07350).
(4) (2S,4S)-4-Hydroxy-2,3,4,5-tetrahydrodipicolinate <=> 2,3,4,5-Tetrahydrodipicolinate. 2,3,4,5-Tetrahydrodipicolinate + NAD+ + H2O <=> (2S,4S)-4-Hydroxy-2,3,4,5-tetrahydrodipicolinate + NADH + H+ (R04198, EC 1.17.1.8). Catalysed by 4-hydroxy-tetrahydrodipicolinate reductase: dapB (QN215_07355). Alternatively: 2,3,4,5-Tetrahydrodipicolinate + NADP+ + H2O <=> (2S,4S)-4-Hydroxy-2,3,4,5-tetrahydrodipicolinate + NADPH + H+ (R04199, EC 1.17.1.8). Catalysed by 4-hydroxy-tetrahydrodipicolinate reductase: dapB.
(5) 2,3,4,5-Tetrahydrodipicolinate <=> N-Succinyl-2-L-amino-6-oxoheptanedioate. Succinyl-CoA + 2,3,4,5-Tetrahydrodipicolinate + H2O <=> CoA + N-Succinyl-2-L-amino-6-oxoheptanedioate (R04365, EC 2.3.1.117). Catalysed by 2,3,4,5-tetrahydropyridine-2,6-dicarboxylate N-succinyltransferase: dapD (QN215_03545).
(6) N-Succinyl-2-L-amino-6-oxoheptanedioate <=> N-Succinyl-LL-2,6-diaminoheptanedioate. Reaction R04475.
(7) N-Succinyl-LL-2,6-diaminoheptanedioate <=> LL-2,6-Diaminoheptanedioate. N-Succinyl-LL-2,6-diaminoheptanedioate + H2O <=> Succinate + LL-2,6-Diaminoheptanedioate (R02734, EC 3.5.1.18). Catalysed by succinyl-diaminopimelate desuccinylase: dapE (QN215_08005).
(8) LL-2,6-Diaminoheptanedioate <=> meso-2,6-Diaminoheptanedioate (R02735, EC 5.1.1.7). Catalysed by diaminopimelate epimerase: QN215_07050.
(9) meso-2,6-Diaminoheptanedioate <=> L-Lysine. meso-2,6-Diaminoheptanedioate <=> L-Lysine + CO2 (R00451, EC 4.1.1.20). Catalysed by diaminopimelate decarboxylase: QN215_08030.

Reaction sequence 6 (genes listed for only part of it)
(1) D-Fructose 6-phosphate <=> D-Glucosamine 6-phosphate. L-Glutamine + D-Fructose 6-phosphate <=> L-Glutamate + D-Glucosamine 6-phosphate (R00768, EC 2.6.1.16). Catalysed by glutamine---fructose-6-phosphate transaminase (isomerizing): glmS (QN215_03695).
(2) D-Glucosamine 6-phosphate <=> alpha-D-Glucosamine 1-phosphate. alpha-D-Glucosamine 1-phosphate <=> D-Glucosamine 6-phosphate (R02060, EC 5.4.2.10). Catalysed by phosphoglucosamine mutase: glmM (QN215_07335).
(3) alpha-D-Glucosamine 1-phosphate <=> N-Acetyl-alpha-D-glucosamine 1-phosphate. Acetyl-CoA + alpha-D-Glucosamine 1-phosphate <=> CoA + N-Acetyl-alpha-D-glucosamine 1-phosphate (R05332, EC 2.3.1.157). Catalysed by bifunctional UDP-N-acetylglucosamine pyrophosphorylase / glucosamine-1-phosphate N-acetyltransferase: glmU (QN215_06185).
(4) N-Acetyl-alpha-D-glucosamine 1-phosphate <=> UDP-N-acetyl-alpha-D-glucosamine. UTP + N-Acetyl-alpha-D-glucosamine 1-phosphate <=> Diphosphate + UDP-N-acetyl-alpha-D-glucosamine (R00416, EC 2.7.7.23). Catalysed by bifunctional UDP-N-acetylglucosamine pyrophosphorylase / glucosamine-1-phosphate N-acetyltransferase: glmU.
(5) UDP-N-acetyl-alpha-D-glucosamine <=> UDP-N-acetyl-3-(1-carboxyvinyl)-D-glucosamine. Phosphoenolpyruvate + UDP-N-acetyl-alpha-D-glucosamine <=> UDP-N-acetyl-3-(1-carboxyvinyl)-D-glucosamine + Orthophosphate (R00660, EC 2.5.1.7). Catalysed by UDP-N-acetylglucosamine 1-carboxyvinyltransferase: murA (QN215_08725).
(6) UDP-N-acetyl-3-(1-carboxyvinyl)-D-glucosamine <=> UDP-N-acetylmuramate. Reaction R03191 or R03192.

Reaction sequence 7 (genes listed for only part of it)
(1) Glycerone phosphate <=> D-Glyceraldehyde 3-phosphate. D-Glyceraldehyde 3-phosphate <=> Glycerone phosphate (R01015, EC 5.3.1.1). Catalysed by triosephosphate isomerase (TIM): tpiA (QN215_04330).
(2) D-Glyceraldehyde 3-phosphate <=> 3-Phospho-D-glyceroyl phosphate. D-Glyceraldehyde 3-phosphate + Orthophosphate + NAD+ <=> 3-Phospho-D-glyceroyl phosphate + NADH + H+ (R01061, EC 1.2.1.12). Catalysed by glyceraldehyde 3-phosphate dehydrogenase (phosphorylating): gap (QN215_06000).
(3) 3-Phospho-D-glyceroyl phosphate <=> 3-Phospho-D-glycerate. Reaction R01512.
(4) 3-Phospho-D-glycerate <=> 2-Phospho-D-glycerate. Reaction R01518.
(5) 2-Phospho-D-glycerate <=> Phosphoenolpyruvate. 2-Phospho-D-glycerate <=> Phosphoenolpyruvate + H2O (R00658, EC 4.2.1.11). Catalysed by enolase 1/2/3: eno (QN215_00540), eno (QN215_02505), eno (QN215_05070).
(6) Phosphoenolpyruvate <=> Pyruvate. ATP + Pyruvate <=> ADP + Phosphoenolpyruvate (R00200, EC 2.7.1.40). Catalysed by pyruvate kinase: pyk (QN215_05245).

Reaction sequence 8
(1) 5-(2-Hydroxyethyl)-4-methylthiazole <=> 4-Methyl-5-(2-phosphooxyethyl)thiazole. ATP + 5-(2-Hydroxyethyl)-4-methylthiazole <=> ADP + 4-Methyl-5-(2-phosphooxyethyl)thiazole (R04448, EC 2.7.1.50). Catalysed by hydroxyethylthiazole kinase: QN215_06840.
(2) New starting compound: 4-Amino-5-hydroxymethyl-2-methylpyrimidine <=> 4-Amino-2-methyl-5-(phosphooxymethyl)pyrimidine. ATP + 4-Amino-5-hydroxymethyl-2-methylpyrimidine <=> ADP + 4-Amino-2-methyl-5-(phosphooxymethyl)pyrimidine (R03471, EC 2.7.1.49). Catalysed by hydroxymethylpyrimidine/phosphomethylpyrimidine kinase: thiD (QN215_06240).
(3) 4-Amino-2-methyl-5-(phosphooxymethyl)pyrimidine <=> 4-Amino-5-hydroxymethyl-2-methylpyrimidine diphosphate. ATP + 4-Amino-2-methyl-5-(phosphooxymethyl)pyrimidine <=> ADP + 4-Amino-5-hydroxymethyl-2-methylpyrimidine diphosphate (R04509, EC 2.7.4.7). Catalysed by hydroxymethylpyrimidine/phosphomethylpyrimidine kinase: thiD.
(4) 4-Amino-5-hydroxymethyl-2-methylpyrimidine diphosphate + 4-Methyl-5-(2-phosphooxyethyl)thiazole <=> Thiamin monophosphate. 4-Amino-5-hydroxymethyl-2-methylpyrimidine diphosphate + 4-Methyl-5-(2-phosphooxyethyl)thiazole <=> Diphosphate + Thiamin monophosphate (R03223, EC 2.5.1.3). Catalysed by thiamine-phosphate pyrophosphorylase: thiE (QN215_06845).

Reaction sequence 9
(1) 3-Phospho-D-glycerate <=> 3-Phosphonooxypyruvate. 3-Phospho-D-glycerate + NAD+ <=> 3-Phosphonooxypyruvate + NADH + H+ (R01513, EC 1.1.1.95). Catalysed by D-3-phosphoglycerate dehydrogenase / 2-oxoglutarate reductase: serA (QN215_04085).
(2) 3-Phosphonooxypyruvate <=> O-Phospho-L-serine. O-Phospho-L-serine + 2-Oxoglutarate <=> 3-Phosphonooxypyruvate + L-Glutamate (R04173, EC 2.6.1.52). Catalysed by phosphoserine aminotransferase: serC (QN215_03180).
(3) O-Phospho-L-serine <=> L-Serine. O-Phospho-L-serine + H2O <=> L-Serine + Orthophosphate (R00582, EC 3.1.3.3). Catalysed by phosphoserine phosphatase: serB (QN215_06775).

Reaction sequence 10
(1) Dimethylallyl diphosphate + Isopentenyl diphosphate <=> Geranyl diphosphate. Dimethylallyl diphosphate + Isopentenyl diphosphate <=> Diphosphate + Geranyl diphosphate (R01658, EC 2.5.1.1). Catalysed by geranylgeranyl diphosphate synthase, type I: QN215_05745.
(2) Geranyl diphosphate + Isopentenyl diphosphate <=> trans,trans-Farnesyl diphosphate. Geranyl diphosphate + Isopentenyl diphosphate <=> Diphosphate + trans,trans-Farnesyl diphosphate (R02003, EC 2.5.1.10). Catalysed by geranylgeranyl diphosphate synthase, type I: QN215_05745.
(3) trans,trans-Farnesyl diphosphate + Isopentenyl diphosphate <=> Geranylgeranyl diphosphate. trans,trans-Farnesyl diphosphate + Isopentenyl diphosphate <=> Diphosphate + Geranylgeranyl diphosphate (R02061, EC 2.5.1.29). Catalysed by geranylgeranyl diphosphate synthase, type I: QN215_05745.

Reaction sequence 11 (genes listed for only part of it)
(1) Oxaloacetate + Acetyl-CoA <=> Citrate. Reaction R00351.
(2) Citrate <=> Isocitrate. Citrate <=> cis-Aconitate + H2O (R01325, EC 4.2.1.3). Catalysed by aconitate hydratase A / 2-methylisocitrate dehydratase: acnA (QN215_05855). Then: Isocitrate <=> cis-Aconitate + H2O (R01900, EC 4.2.1.3). Catalysed by aconitate hydratase A / 2-methylisocitrate dehydratase: acnA. Alternatively: Citrate <=> Isocitrate (R01324, EC 4.2.1.3). Catalysed by aconitate hydratase A / 2-methylisocitrate dehydratase: acnA.
(3) Isocitrate <=> 2-Oxoglutarate. Reaction R01899 then R00268 or R00267 or R00709.

Reaction sequence 12 (genes listed for only part of it)
(1) D-Galactose <=> alpha-D-Galactose. Reaction R10619.
(2) alpha-D-Galactose <=> alpha-D-Galactose 1-phosphate. ATP + alpha-D-Galactose <=> ADP + alpha-D-Galactose 1-phosphate (R01092, EC 2.7.1.6). Catalysed by galactokinase: galK (QN215_07410).
(3) alpha-D-Galactose 1-phosphate + UDP-glucose <=> UDP-alpha-D-galactose + D-Glucose 1-phosphate. UDP-glucose + alpha-D-Galactose 1-phosphate <=> D-Glucose 1-phosphate + UDP-alpha-D-galactose (R00955, EC 2.7.7.12). Catalysed by UDPglucose--hexose-1-phosphate uridylyltransferase: galT (QN215_07415).
(4) UDP-alpha-D-galactose <=> UDP-glucose. UDP-glucose <=> UDP-alpha-D-galactose (R00291, EC 5.1.3.2). Catalysed by UDP-glucose 4-epimerase: galE (QN215_03255).

Reaction sequence 13 (genes listed for only part of it)
(1) 3-Methyl-2-oxobutanoic acid + Acetyl-CoA <=> alpha-Isopropylmalate. alpha-Isopropylmalate + CoA <=> Acetyl-CoA + 3-Methyl-2-oxobutanoic acid + H2O (R01213, EC 2.3.3.13). Catalysed by 2-isopropylmalate synthase: leuA (QN215_02275).
(2) alpha-Isopropylmalate => (2R,3S)-3-Isopropylmalate. alpha-Isopropylmalate <=> 2-Isopropylmaleate + H2O (R03968, EC 4.2.1.33). Catalysed by 3-isopropylmalate/(R)-2-methylmalate dehydratase large subunit: leuC (QN215_08740); 3-isopropylmalate/(R)-2-methylmalate dehydratase small subunit: leuD (QN215_08735). Then: (2R,3S)-3-Isopropylmalate <=> 2-Isopropylmaleate + H2O (R04001, EC 4.2.1.33). Catalysed by 3-isopropylmalate/(R)-2-methylmalate dehydratase large subunit: leuC; 3-isopropylmalate/(R)-2-methylmalate dehydratase small subunit: leuD.
(3) (2R,3S)-3-Isopropylmalate <=> 4-Methyl-2-oxopentanoate. Reaction R04426 then R01652.

Reaction sequence 14 (genes listed for only part of it)
(1) L-Glutamate <=> L-Glutamyl 5-phosphate. ATP + L-Glutamate <=> ADP + L-Glutamyl 5-phosphate (R00239, EC 2.7.2.11). Catalysed by glutamate 5-kinase: proB (QN215_07980).
(2) L-Glutamyl 5-phosphate <=> L-Glutamate 5-semialdehyde. Reaction R03313.
(3) L-Glutamate 5-semialdehyde <=> (S)-1-Pyrroline-5-carboxylate. L-Glutamate 5-semialdehyde <=> (S)-1-Pyrroline-5-carboxylate + H2O (R03314). Non-enzymatic.
(4) (S)-1-Pyrroline-5-carboxylate <=> L-Proline. L-Proline + NADP+ <=> (S)-1-Pyrroline-5-carboxylate + NADPH + H+ (R01251, EC 1.5.1.2). Catalysed by pyrroline-5-carboxylate reductase: proC (QN215_05010).

Reaction sequence 15 (genes listed for only part of it)
(1) CO2 + D-Ribulose 1,5-bisphosphate <=> 3-Phospho-D-glycerate. Reaction R00024.
(2) 3-Phospho-D-glycerate <=> 3-Phospho-D-glyceroyl phosphate. Reaction R01512.
(3) 3-Phospho-D-glyceroyl phosphate <=> D-Glyceraldehyde 3-phosphate. Reaction R01061 (gap), as in step 2 of reaction sequence 7.
(4) D-Glyceraldehyde 3-phosphate <=> Glycerone phosphate. Reaction R01015 (tpiA), as in step 1 of reaction sequence 7.
(5) D-Glyceraldehyde 3-phosphate + Glycerone phosphate <=> D-Fructose 1,6-bisphosphate. D-Fructose 1,6-bisphosphate <=> Glycerone phosphate + D-Glyceraldehyde 3-phosphate (R01068, EC 4.1.2.13). Catalysed by fructose-bisphosphate aldolase, class II: fbaA (QN215_01705).
(6) D-Fructose 1,6-bisphosphate <=> D-Fructose 6-phosphate. Reaction R00762.
(7) D-Fructose 6-phosphate + D-Glyceraldehyde 3-phosphate <=> D-Erythrose 4-phosphate + D-Xylulose 5-phosphate. Reaction R01067 (tkt), as in step 8 of reaction sequence 1.
(8) D-Erythrose 4-phosphate + Glycerone phosphate <=> Sedoheptulose 1,7-bisphosphate. Sedoheptulose 1,7-bisphosphate <=> Glycerone phosphate + D-Erythrose 4-phosphate (R01829, EC 4.1.2.13). Catalysed by fructose-bisphosphate aldolase, class II: fbaA.
(9) From the product of step 7: D-Erythrose 4-phosphate + D-Fructose 6-phosphate <=> Sedoheptulose 7-phosphate + D-Glyceraldehyde 3-phosphate. Reaction R08575 (tal), as in step 7 of reaction sequence 1.
(10) From the product of step 8: Sedoheptulose 1,7-bisphosphate <=> Sedoheptulose 7-phosphate. Reaction R01845.
(11) Sedoheptulose 7-phosphate + D-Glyceraldehyde 3-phosphate <=> D-Ribose 5-phosphate + D-Xylulose 5-phosphate. Reaction R01641 (tkt), as in step 6 of reaction sequence 1.
(12) D-Ribose 5-phosphate <=> D-Ribulose 5-phosphate. Reaction R01056 (rpiA), as in step 5 of reaction sequence 1.
(13) From the product of step 11: D-Xylulose 5-phosphate <=> D-Ribulose 5-phosphate. Reaction R01529 (rpe), as in step 4 of reaction sequence 1.
(14) D-Ribulose 5-phosphate <=> D-Ribulose 1,5-bisphosphate. Reaction R01523.

Reaction sequence 16 (genes listed for only part of it)
(1) Phosphoenolpyruvate + D-Erythrose 4-phosphate <=> 2-Dehydro-3-deoxy-D-arabino-heptonate 7-phosphate. Phosphoenolpyruvate + D-Erythrose 4-phosphate + H2O <=> 2-Dehydro-3-deoxy-D-arabino-heptonate 7-phosphate + Orthophosphate (R01826, EC 2.5.1.54). Catalysed by 3-deoxy-7-phosphoheptulonate synthase: QN215_08615.
(2) 2-Dehydro-3-deoxy-D-arabino-heptonate 7-phosphate <=> 3-Dehydroquinate. 2-Dehydro-3-deoxy-D-arabino-heptonate 7-phosphate <=> 3-Dehydroquinate + Orthophosphate (R03083, EC 4.2.3.4). Catalysed by shikimate kinase / 3-dehydroquinate synthase: QN215_04770.
(3) 3-Dehydroquinate <=> 3-Dehydroshikimate. 3-Dehydroquinate <=> 3-Dehydroshikimate + H2O (R03084, EC 4.2.1.10). Catalysed by 3-dehydroquinate dehydratase II: aroQ (QN215_04775).
(4) 3-Dehydroshikimate <=> Shikimate. Reaction R02413.
(5) Shikimate <=> Shikimate 3-phosphate. ATP + Shikimate <=> ADP + Shikimate 3-phosphate (R02412, EC 2.7.1.71). Catalysed by shikimate kinase / 3-dehydroquinate synthase: QN215_04770.
(6) Shikimate 3-phosphate <=> 5-O-(1-Carboxyvinyl)-3-phosphoshikimate. Phosphoenolpyruvate + Shikimate 3-phosphate <=> Orthophosphate + 5-O-(1-Carboxyvinyl)-3-phosphoshikimate (R03460, EC 2.5.1.19). Catalysed by 3-phosphoshikimate 1-carboxyvinyltransferase: aroA (QN215_04665).
(7) 5-O-(1-Carboxyvinyl)-3-phosphoshikimate <=> Chorismate. 5-O-(1-Carboxyvinyl)-3-phosphoshikimate <=> Chorismate + Orthophosphate (R01714, EC 4.2.3.5). Catalysed by chorismate synthase: aroC (QN215_04765).

Reaction sequence 17 (genes listed for only part of it)
(1) ADP <=> dADP. dADP + Thioredoxin disulfide + H2O <=> Thioredoxin + ADP (R02017, EC 1.17.4.1). Catalysed by ribonucleoside-diphosphate reductase alpha chain: nrdE (QN215_07650); ribonucleoside-diphosphate reductase beta chain: nrdF (QN215_07580).
(2) dADP <=> dATP. Reaction R01137.
(3) New starting compound: GDP <=> dGDP. dGDP + Thioredoxin disulfide + H2O <=> GDP + Thioredoxin (R02019, EC 1.17.4.1). Catalysed by ribonucleoside-diphosphate reductase alpha chain: nrdE; ribonucleoside-diphosphate reductase beta chain: nrdF.
(4) dGDP <=> dGTP. Reaction R01857.
(5) New starting compound: CDP <=> dCDP. dCDP + Thioredoxin disulfide + H2O <=> Thioredoxin + CDP (R02024, EC 1.17.4.1). Catalysed by ribonucleoside-diphosphate reductase alpha chain: nrdE; ribonucleoside-diphosphate reductase beta chain: nrdF.
(6) dCDP <=> dCTP. Reaction R02326.
(7) New starting compound: UDP <=> dUDP. dUDP + Thioredoxin disulfide + H2O <=> Thioredoxin + UDP (R02018, EC 1.17.4.1). Catalysed by ribonucleoside-diphosphate reductase alpha chain: nrdE; ribonucleoside-diphosphate reductase beta chain: nrdF.
(8) dUDP <=> dUTP. Reaction R02331.

Reaction sequence 18 (genes listed for only part of it)
(1) Acetyl-CoA <=> Acetoacetyl-CoA. 2 Acetyl-CoA <=> CoA + Acetoacetyl-CoA (R00238, EC 2.3.1.9). Catalysed by acetyl-CoA C-acetyltransferase: QN215_08420.
(2) Acetoacetyl-CoA + Acetyl-CoA <=> (S)-3-Hydroxy-3-methylglutaryl-CoA. Reaction R01978.
(3) (S)-3-Hydroxy-3-methylglutaryl-CoA <=> (R)-Mevalonate. Reaction R02082.
(4) (R)-Mevalonate <=> (R)-5-Phosphomevalonate. ATP + (R)-Mevalonate <=> ADP + (R)-5-Phosphomevalonate (R02245, EC 2.7.1.36). Catalysed by mevalonate kinase: mvk (QN215_01850).
(5) (R)-5-Phosphomevalonate <=> (R)-5-Diphosphomevalonate. Reaction R03245.
(6) (R)-5-Diphosphomevalonate <=> Isopentenyl diphosphate. ATP + (R)-5-Diphosphomevalonate <=> ADP + Orthophosphate + Isopentenyl diphosphate + CO2 (R01121, EC 4.1.1.33). Catalysed by diphosphomevalonate decarboxylase: mvaD (QN215_01855).
(7) Isopentenyl diphosphate <=> Dimethylallyl diphosphate (R01123, EC 5.3.3.2). Catalysed by isopentenyl-diphosphate Delta-isomerase: fni (QN215_01865).

Reaction sequence 19 (genes listed for only part of it)
(1) Ammonia <=> L-Glutamine. ATP + L-Glutamate + Ammonia <=> ADP + Orthophosphate + L-Glutamine (R00253, EC 6.3.1.2). Catalysed by glutamine synthetase: glnA (QN215_04035), glnA (QN215_06385).
(2) L-Glutamine <=> Carbamoyl phosphate. 2 ATP + L-Glutamine + HCO3- + H2O <=> 2 ADP + Orthophosphate + L-Glutamate + Carbamoyl phosphate (R00575, EC 6.3.5.5). Catalysed by carbamoyl-phosphate synthase large subunit: carB (QN215_03975); carbamoyl-phosphate synthase small subunit: carA (QN215_03970).
(3) Carbamoyl phosphate <=> L-Citrulline. Carbamoyl phosphate + L-Ornithine <=> Orthophosphate + L-Citrulline (R01398, EC 2.1.3.3). Catalysed by ornithine carbamoyltransferase: argF (QN215_06295).
(4) L-Citrulline <=> N-(L-Arginino)succinate. Reaction R01954.
(5) N-(L-Arginino)succinate <=> L-Arginine. N-(L-Arginino)succinate <=> Fumarate + L-Arginine (R01086, EC 4.3.2.1). Catalysed by argininosuccinate lyase: argH (QN215_06280).
(6) L-Arginine <=> CO2 + Ammonia. Reaction R13308.

Reaction sequence 20 (genes listed for only part of it)
(1) IMP <=> Xanthosine 5'-phosphate. Reaction R01130.
(2) Xanthosine 5'-phosphate <=> GMP. ATP + Xanthosine 5'-phosphate + Ammonia <=> AMP + Diphosphate + GMP (R01230, EC 6.3.5.2). Catalysed by GMP synthase (glutamine-hydrolysing): guaA (QN215_04710). Alternatively: ATP + Xanthosine 5'-phosphate + L-Glutamine + H2O <=> AMP + Diphosphate + GMP + L-Glutamate (R01231, EC 6.3.5.2). Catalysed by GMP synthase (glutamine-hydrolysing): guaA.
(3) GMP <=> GDP. ATP + GMP <=> ADP + GDP (R00332, EC 2.7.4.8). Catalysed by guanylate kinase: gmk (QN215_03985).
(4) GDP <=> GTP. Reaction R00330.

Reaction sequence 21 (genes listed for only part of it)
(1) L-Aspartate <=> Iminoaspartate. Reaction R00481 or R07410 or R07407.
(2) Iminoaspartate <=> Quinolinate. Quinolinate + 2 H2O + Orthophosphate <=> Iminoaspartate + Glycerone phosphate (R04292, EC 2.5.1.72). Catalysed by quinolinate synthase: nadA (QN215_02050).
(3) Quinolinate <=> Nicotinate D-ribonucleotide. Nicotinate D-ribonucleotide + Diphosphate + CO2 <=> Quinolinate + 5-Phospho-alpha-D-ribose 1-diphosphate (R03348, EC 2.4.2.19). Catalysed by nicotinate-nucleotide pyrophosphorylase (carboxylating): nadC (QN215_02060).
(4) Nicotinate D-ribonucleotide <=> Deamino-NAD+. ATP + Nicotinate D-ribonucleotide <=> Diphosphate + Deamino-NAD+ (R03005, EC 2.7.7.18). Catalysed by nicotinate-nucleotide adenylyltransferase: nadD (QN215_06205).
(5) Deamino-NAD+ <=> NAD+. Reaction R00189 or R00257.

Reaction sequence 22 (genes listed for only part of it)
(1) D-Glucose 1-phosphate <=> ADP-glucose. ATP + D-Glucose 1-phosphate <=> Diphosphate + ADP-glucose (R00948, EC 2.7.7.27). Catalysed by glucose-1-phosphate adenylyltransferase: glgC (QN215_04815).
(2) ADP-glucose <=> Amylose. Reaction R02421.
(3) Amylose <=> Starch (R02110, EC 2.4.1.18). Catalysed by 1,4-alpha-glucan branching enzyme: glgB (QN215_05205).
(4) Starch <=> Maltodextrin. Starch + n H2O <=> (n+1) Maltodextrin (R11261, EC 3.2.1.68). Catalysed by isoamylase: glgX (QN215_05280).
(5) Maltodextrin <=> 1-alpha-D-[(1->4)-alpha-D-Glucosyl](n-1)-alpha-D-glucopyranoside. Reaction R01824.
(6) 1-alpha-D-[(1->4)-alpha-D-Glucosyl](n-1)-alpha-D-glucopyranoside <=> alpha,alpha-Trehalose. Reaction R11256.

Reaction sequence 23 (genes listed for only part of it)
(1) IMP <=> N6-(1,2-Dicarboxyethyl)-AMP. GTP + IMP + L-Aspartate <=> GDP + Orthophosphate + N6-(1,2-Dicarboxyethyl)-AMP (R01135, EC 6.3.4.4). Catalysed by adenylosuccinate synthase: QN215_01710.
(2) N6-(1,2-Dicarboxyethyl)-AMP <=> AMP. N6-(1,2-Dicarboxyethyl)-AMP <=> Fumarate + AMP (R01083, EC 4.3.2.2). Catalysed by adenylosuccinate lyase: purB.
(3) AMP => ADP. Reaction R00127 or R00333.
(4) ADP <=> ATP. Reaction R00331.

Further reactions
  3-Oxohexanoyl-CoA <=> Butanoyl-CoA + Acetyl-CoA. Acetyl-CoA + Butanoyl-CoA <=> CoA + 3-Oxohexanoyl-CoA (R01177, EC 2.3.1.9). Catalysed by acetyl-CoA C-acetyltransferase: QN215_08420.
  Propanoyl-CoA <=> (S)-Methylmalonyl-CoA. ATP + Propanoyl-CoA + HCO3- <=> ADP + Orthophosphate + (S)-Methylmalonyl-CoA (R01859, EC 6.4.1.3). Catalysed by propionyl-CoA carboxylase beta subunit: QN215_07910.
  Acetaldehyde <=> Acetyl-CoA. Acetaldehyde + CoA + NAD+ <=> Acetyl-CoA + NADH + H+ (R00228, EC 1.2.1.10). Catalysed by acetaldehyde dehydrogenase / alcohol dehydrogenase: adhE (QN215_07455), adhE (QN215_09875).
  Phosphoenolpyruvate <=> Oxaloacetate. Orthophosphate + Oxaloacetate <=> H2O + Phosphoenolpyruvate + CO2 (R00345, EC 4.1.1.31). Catalysed by phosphoenolpyruvate carboxylase: QN215_01160.
  Succinate <=> Succinyl-CoA. ATP + Succinate + CoA <=> ADP + Orthophosphate + Succinyl-CoA (R00405, EC 6.2.1.5). Catalysed by succinyl-CoA synthetase alpha subunit: sucD (QN215_04535); succinyl-CoA synthetase beta subunit: sucC (QN215_04530).
  2-Oxoglutarate <=> L-Glutamate. L-Glutamate + NADP+ + H2O <=> 2-Oxoglutarate + Ammonia + NADPH + H+ (R00248, EC 1.4.1.13). Catalysed by glutamate synthase (NADPH) large chain: gltB (QN215_04180).
  Dihydropteroate <=> Dihydrofolate. ATP + Dihydropteroate + L-Glutamate <=> ADP + Orthophosphate + Dihydrofolate (R02237, EC 6.3.2.12, 6.3.2.17). Catalysed by dihydrofolate synthase / folylpolyglutamate synthase: QN215_06050.
  L-Methionine <=> S-Adenosyl-L-methionine. Orthophosphate + Diphosphate + S-Adenosyl-L-methionine <=> ATP + L-Methionine + H2O (R00177, EC 2.5.1.6). Catalysed by S-adenosylmethionine synthetase: metK (QN215_04000).
  5'-Methylthioadenosine <=> 5-Methylthio-D-ribose. 5'-Methylthioadenosine + H2O <=> Adenine + 5-Methylthio-D-ribose (R01401, EC 3.2.2.9). Catalysed by adenosylhomocysteine nucleosidase: mtnN (QN215_07730).
  15-cis-Phytoene <=> all-trans-Phytofluene. 15-cis-Phytoene + Acceptor <=> all-trans-Phytofluene + Reduced acceptor (R09692, EC 1.3.99.28, 1.3.99.29, 1.3.99.31). Catalysed by phytoene desaturase: crtI (QN215_03375).
  all-trans-Phytofluene <=> all-trans-zeta-Carotene. all-trans-Phytofluene + Acceptor <=> all-trans-zeta-Carotene + Reduced acceptor (R04787, EC 1.3.99.28, 1.3.99.29, 1.3.99.31). Catalysed by phytoene desaturase: crtI.

Name of this pathway: Metabolic pathways - Bifidobacterium aquikefiricola
KEGG pathway baqk01100
Class: Pathway map
